One subsystem of 28137.14 (emmamglass/PATHGENN), a genome-scale metabolic model of Prevotella veroralis: 3 reactions and 3 genes.
The model file names no subsystems; reactions are grouped by the subsystem or pathway that their identifiers have in BiGG, VMH, KEGG or MetaCyc, so a group may be only a fragment of its pathway.
Gene identifiers with a prefix, such as pdn:HMPREF9137_2404, appear to be sequence matches in KEGG and can belong to other species.

reaction | equation | compartment | EC | gene rule | PMID
L-Aspartate 1-Carboxy-Lyase (Beta-Alanine-Forming) | L-Aspartate + H+ => beta-Alanine + CO2 | cytosol | 4.1.1.11, 4.1.1.15 | pdn:HMPREF9137_2404 | -
Pantoate:Beta-Alanine Ligase (Amp-Forming) | Pantoate + ATP + beta-Alanine => PAN + PPi + AMP + 2 H+ | cytosol | 6.3.2.1 | pdn:HMPREF9137_2405 | -
Propanoyl-Coa:(Acceptor) 2,3-Oxidoreductase | Acrylyl-CoA + FADH2 => FAD + Propionyl-CoA | cytosol | 1.3.99.3 | lbi:LEPBI_I1259 | -

Genes: pdn:HMPREF9137_2404, pdn:HMPREF9137_2405, lbi:LEPBI_I1259

Subsystem: beta-Alanine metabolism